One subsystem of AGORA2 Yersinia enterocolitica NFO, a genome-scale metabolic model of Yersinia enterocolitica NFO, version 2.01: 5 reactions and 8 genes.

1. Dimethylallyltranstransferase, EC 2.5.1.1
   Dimethylallyl diphosphate + Isopentenyl diphosphate → Geranyl diphosphate + Diphosphate  (cytosol)
   Genes: unknown genes and (NFO_RS12040 or WP_019080694.1) and (WP_019081313.1 or NFO_RS16370)

2. Geranyltranstransferase, EC 2.5.1.10
   Geranyl diphosphate + Isopentenyl diphosphate → Farnesyl diphosphate + Diphosphate  (cytosol)
   Genes: (unknown gene and (WP_019081313.1 or NFO_RS16370) and (NFO_RS12040 or WP_019080694.1) and unknown gene) or (NFO_RS16370 or WP_019081313.1)

3. Farnesyltranstransferase, EC 2.5.1.29
   Farnesyl diphosphate + Isopentenyl diphosphate → 2-trans,6-trans,10-trans-geranylgeranyl diphosphate(3-) + Diphosphate  (cytosol)
   Genes: WP_019080694.1 or NFO_RS12040

4. Farnesyltranstransferase (Trans, Trans, Cis-Geranylgeranyl Diphosphate-Generating), EC 2.5.1.-
   Farnesyl diphosphate + Isopentenyl diphosphate → Diphosphate + trans,trans,cis-Geranylgeranyl diphosphate  (cytosol)
   Genes: NFO_RS00145

5. Squalene epoxidase (nad[c])
   H+ + NADH + O2 + squalene → (S)-2,3-epoxysqualene + H2O + NAD+  (cytosol)
   Genes: WP_026017949.1 or WP_005169447.1 or WP_026018056.1

Subsystem: Cholesterol metabolism